Glucosinolate biosynthesis in Sus scrofa
Subsystem of Path2Models BMID000000140513, a genome-scale metabolic model of Sus scrofa. It holds 3 reactions and 4 genes.
The model assigns no subsystems; reactions are grouped by the KEGG pathway of their KEGG reaction, so a group may be only a fragment of its pathway. Arrows are two-way because the pipeline did not curate directions.

1. L-Valine:2-oxoglutarate aminotransferase (MNXR32586_i), EC 2.6.1.42, 2.6.1.6
   3-methyl-2-oxobutanoate + L-glutamate ⇌ L-valine zwitterion + 2-oxoglutarate  (intracellular)
   Genes: BCAT1 or BCAT2

2. L-Isoleucine:2-oxoglutarate aminotransferase (MNXR31743_i), EC 2.6.1.42, 2.6.1.67
   2-oxoglutarate + L-isoleucine zwitterion ⇌ (S)-3-methyl-2-oxovalerate + L-glutamate  (intracellular)
   Genes: BCAT1 or BCAT2 or IL4I1 or LOC100525099

3. L-Leucine:2-oxoglutarate aminotransferase (MNXR31792_i), EC 2.6.1.42, 2.6.1.6, 2.6.1.67
   4-methyl-2-oxopentanoate + L-glutamate ⇌ L-leucine zwitterion + 2-oxoglutarate  (intracellular)
   Genes: BCAT1 or BCAT2

Genes: BCAT1, BCAT2, IL4I1, LOC100525099